Wigglesworthia glossinidia endosymbiont of Glossina brevipalpis SEED model (ModelSEED/ProjectNotebooks): Coenzyme A Biosynthesis
Organism: Wigglesworthia glossinidia endosymbiont of Glossina brevipalpis
9 reactions and 7 genes.

1. (R)-Pantoate:beta-alanine ligase (AMP-forming) (rxn01791), EC 6.3.2.1
   ATP + beta-Alanine + Pantoate → PPi + AMP + PAN  (cytosol)
   Genes: peg.446

2. ATP:pantothenate 4'-phosphotransferase (rxn12510), EC 2.7.1.33
   ATP + PAN ⇌ ADP + 4-phosphopantothenate  (cytosol)
   Genes: peg.512

3. (R)-4'-Phosphopantothenate:L-cysteine ligase (rxn12512), EC 6.3.2.5
   ATP + L-Cysteine + 4-phosphopantothenate → PPi + AMP + (R)-4'-Phosphopantothenoyl-L-cysteine  (cytosol)
   Genes: peg.400

4. N-[(R)-4'-Phosphopantothenoyl]-L-cysteine carboxy-lyase (rxn02341), EC 4.1.1.36
   H+ + (R)-4'-Phosphopantothenoyl-L-cysteine → CO2 + Phosphopantetheine  (cytosol)
   Genes: peg.400

5. ATP:pantetheine-4'-phosphate adenylyltransferase (rxn02175), EC 2.7.7.3
   ATP + Phosphopantetheine ⇌ PPi + Dephospho-CoA  (cytosol)
   Genes: peg.287

6. ATP:dephospho-CoA 3'-phosphotransferase (rxn00100), EC 2.7.1.24
   ATP + Dephospho-CoA → ADP + CoA  (cytosol)
   Genes: peg.191

7. phosphopantothenate-cysteine ligase (rxn09177), EC 6.3.2.5
   CTP + L-Cysteine + 4-phosphopantothenate → PPi + CMP + (R)-4'-Phosphopantothenoyl-L-cysteine  (cytosol)
   Genes: peg.400

8. (R)-Pantoate:NADP+ 2-oxidoreductase (rxn01790), EC 1.1.1.169
   NADP + Pantoate ⇌ NADPH + H+ + 2-Dehydropantoate  (cytosol)
   Genes: peg.144

9. 5,10-Methylenetetrahydrofolate:3-methyl-2-oxobutanoate (rxn00912), EC 2.1.2.11
   H2O + 3-Methyl-2-oxobutanoate + 5-10-Methylenetetrahydrofolate ⇌ Tetrahydrofolate + 2-Dehydropantoate  (cytosol)
   Genes: peg.447

Genes: peg.191, peg.400, peg.446, peg.512, peg.287, peg.144, peg.447